2015_07_24_model (marichards/methanococcus): Isoprenoid Biosynthesis; Archaeal Lipids
Organism: an organism or community that the file does not name
6 reactions and 4 genes.

reaction | equation | compartment | EC | gene rule | PMID
rxn01454_c0: (S)-3-Hydroxy-3-methylglutaryl-CoA acetoacetyl-CoA-lyase | Acetyl-CoA + H2O + Acetoacetyl-CoA => H + CoA + HMG-CoA | cytosol | 2.3.3.10, 4.1.3.5 | mmp1211 | -
rxn01501_c0: (R)-Mevalonate:NADP+ oxidoreductase (CoA acylating) | 2 H + 2 NADPH + HMG-CoA => CoA + 2 NADP + Mevalonic_acid | cytosol | 1.1.1.34 | mmp0087 | -
rxn01607_c0: ATP:(R)-mevalonate 5-phosphotransferase | ATP + Mevalonic_acid <=> ADP + 5-phosphomevalonate | cytosol | 2.7.1.36 | mmp1335 | -
rxn02322_c0: ATP:(R)-5-phosphomevalonate phosphotransferase | ATP + 5-phosphomevalonate => ADP + 5-diphosphomevalonate | cytosol | 2.7.4.2 | mmp1335 | -
rxn00829_c0: ATP:(R)-5-diphosphomevalonate carboxy-lyase (dehydrating) | ATP + 5-diphosphomevalonate => CO2 + Phosphate + ADP + Isopentenyldiphosphate | cytosol | 4.1.1.33 | - | -
rxn00830_c0: Isopentenyl-diphosphate delta3-delta2-isomerase | Isopentenyldiphosphate <=> DMAPP | cytosol | 5.3.3.2 | mmp0043 | -